Pathway: Degradation of aromatic compounds - Muribaculum intestinale
KEGG pathway pary01220
Organism: Muribaculum intestinale (Prokaryotes > Bacteria > Bacteroidota > Muribaculum)
Projected from a reference pathway through KEGG orthologs, so not all of it need apply to this organism.
Class: Pathway map

[Reactions]
* 2-Hydroxymuconate <=> gamma-Oxalocrotonate (R03966, EC 5.3.2.6). Catalysed by 4-oxalocrotonate tautomerase: A4V02_01995.
* 2-Hydroxy-5-methyl-cis,cis-muconate <=> 2-Oxo-5-methyl-cis-muconate (R05389, EC 5.3.2.6). Catalysed by 4-oxalocrotonate tautomerase: A4V02_01995.
